Cardiolipin Biosynthesis CL(i-12:0/i-19:0/i-12:0/18:2(9Z,11Z)) (SMP0053432, PW054340)

Organism: Homo sapiens
Category: Disease

Steps:
1. NADH + Dihydroxyacetone phosphate + Hydrogen Ion => NAD + Glycerol 3-phosphate; enzyme: Glycerol-3-phosphate dehydrogenase [NAD(+)], cytoplasmic (GPD1)
2. Isododecanoyl-CoA + Glycerol 3-phosphate => Coenzyme A + LPA(i-12:0/0:0); enzyme: Glycerol-3-phosphate acyltransferase 1, mitochondrial (GPAM)
3. LPA(i-12:0/0:0) + Isononadecanoyl-CoA => Coenzyme A + PA(i-12:0/i-19:0); enzyme: 1-acyl-sn-glycerol-3-phosphate acyltransferase epsilon (AGPAT5)
4. Cytidine triphosphate + PA(i-12:0/i-19:0) => CDP-DG(i-12:0/i-19:0) + Pyrophosphate; enzyme: Phosphatidate cytidylyltransferase 2 (CDS2); EC 2.7.7.41
5. CDP-DG(i-12:0/i-19:0) + Glycerol 3-phosphate => Cytidine monophosphate + PGP(i-12:0/i-19:0); enzyme: CDP-diacylglycerol--glycerol-3-phosphate 3-phosphatidyltransferase, mitochondrial (PGS1); EC 2.7.8.5
6. Water + PGP(i-12:0/i-19:0) => PG(i-12:0/i-19:0) + Phosphate; enzyme: Phosphatidylglycerophosphatase and protein-tyrosine phosphatase 1 (PTPMT1)
7. CDP-DG(i-12:0/18:2(9Z,11Z)) + PG(i-12:0/i-19:0) => Cytidine monophosphate + CL(i-12:0/i-19:0/i-12:0/18:2(9Z,11Z)); enzyme: Cardiolipin synthase (CRLS1)

Linked pathways:
Glycolysis via Dihydroxyacetone phosphate

Proteins:
Phosphatidate cytidylyltransferase 2 (CDS2, O95674); Cardiolipin synthase (CRLS1, Q9UJA2); CDP-diacylglycerol--glycerol-3-phosphate 3-phosphatidyltransferase, mitochondrial (PGS1, Q32NB8); Glycerol-3-phosphate acyltransferase 1, mitochondrial (GPAM, Q9HCL2); Glycerol-3-phosphate dehydrogenase [NAD(+)], cytoplasmic (GPD1, P21695); Phosphatidylglycerophosphatase and protein-tyrosine phosphatase 1 (PTPMT1, Q8WUK0); 1-acyl-sn-glycerol-3-phosphate acyltransferase epsilon (AGPAT5, Q9NUQ2)

Metabolites:
CDP-DG(i-12:0/18:2(9Z,11Z)); CDP-DG(i-12:0/i-19:0); CL(i-12:0/i-19:0/i-12:0/18:2(9Z,11Z)); Coenzyme A; Cytidine monophosphate; Cytidine triphosphate; Dihydroxyacetone phosphate; Glycerol 3-phosphate; Hydrogen Ion; Isododecanoyl-CoA; Isononadecanoyl-CoA; LPA(i-12:0/0:0); NAD; NADH; PA(i-12:0/i-19:0); PG(i-12:0/i-19:0); PGP(i-12:0/i-19:0); Phosphate; Pyrophosphate; Water

Summary:
Cardiolipin (CL) is an important component of the inner mitochondrial membrane where it constitutes about 20% of the total lipid composition. It is essential for the optimal function of numerous enzymes that are involved in mitochondrial energy metabolism. (Wikipedia) Cardiolipin biosynthesis occurs mainly in the mitochondria, but there also exists an alternative synthesis route for CDP-diacylglycerol that takes place in the endoplasmic reticulum. This second route may supplement this pathway. All membrane-localized enzymes are coloured dark green in the image. First, dihydroxyacetone phosphate (or glycerone phosphate) from glycolysis is used by the cytosolic enzyme glycerol-3-phosphate dehydrogenase [NAD(+)] to synthesize sn-glycerol 3-phosphate. Second, the mitochondrial outer membrane enzyme glycerol-3-phosphate acyltransferase esterifies an acyl-group to the sn-1 position of sn-glycerol 3-phosphate to form 1-acyl-sn-glycerol 3-phosphate (lysophosphatidic acid or LPA). Third, the enzyme 1-acyl-sn-glycerol-3-phosphate acyltransferase converts LPA into phosphatidic acid (PA or 1,2-diacyl-sn-glycerol 3-phosphate) by esterifying an acyl-group to the sn-2 position of the glycerol backbone. PA is then transferred to the inner mitochondrial membrane to continue cardiolipin synthesis. Fourth, magnesium-dependent phosphatidate cytidylyltransferase catalyzes the conversion of PA into CDP-diacylglycerol. Fifth, CDP-diacylglycerol--glycerol-3-phosphate 3-phosphatidyltransferase synthesizes phosphatidylglycerophosphate (PGP). Sixth, phosphatidylglycerophosphatase and protein-tyrosine phosphatase dephosphorylates PGP to form phosphatidylglycerol (PG). Last, cardiolipin synthase catalyzes the synthesis of cardiolipin by transferring a phosphatidyl group from a second CDP-diacylglycerol to PG. It requires a divalent metal cation cofactor. Newly synthesized cardiolipins undergo remodeling, a process carried out by the enzyme tafazzin. A mutated tafazzin gene disrupts this post-synthetic remodeling and causes Barth syndrome (BTHS), an X-linked human disease (PMID: 16973164). BTHS patients seem to lack acyl specificity and consequently, many potential cardiolipin species can exist (PMID: 16226238).

References:
PMID 16678169, PMID 21173190, PMID 22409430, PMID 18238778, PMID 16460752, PMID 24549054, PMID 7772607, PMID 14702039, PMID 17974005